SRR9220387.asm1 (Gibbons-Lab/2021_microbiome_course_data): Threonine and Lysine Metabolism
Organism: an organism or community that the file does not name
18 reactions and 31 genes.
The model file names no subsystems; reactions are grouped by the subsystem or pathway that their identifiers have in BiGG, VMH, KEGG or MetaCyc, so a group may be only a fragment of its pathway.

- Aminoacetone + H+ + NADH <-> 1-Aminopropan-2-ol + NAD+ in the cytosol. Aminopropanol dehydrogenase reversible (EC 1.1.1.75, 2.3.1.37), encoded by k141_9_18. Rhea 16517, 16518; KEGG R03759; MetaNetX MNXR95894.
- L-Aspartate + ATP <-> 4-Phospho-L-aspartate + ADP in the cytosol. Aspartate kinase (EC 2.7.2.4), encoded by k141_148_115 or k141_44_134 or k141_9_11. Rhea 23776, 23777; KEGG R00480; MetaNetX MNXR96085.
- L-Aspartate 4-semialdehyde + NADP+ + Phosphate <-> 4-Phospho-L-aspartate + H+ + NADPH in the cytosol. Aspartate-semialdehyde dehydrogenase (EC 1.2.1.11), encoded by k141_165_96 or k141_89_67. Rhea 24284, 24285; KEGG R02291; MetaNetX MNXR96039.
- L-Allo-threonine + NADP+ <-> L-2-Amino-3-oxobutanoate + H+ + NADPH in the cytosol. L-allo-threonine dehydrogenase (EC 1.1.1.381), encoded by k141_48_141. Rhea 30055, 30056; KEGG R10851; MetaNetX MNXR96121.
- L-Homoserine + NADP+ <-> L-Aspartate 4-semialdehyde + H+ + NADPH in the cytosol. Homoserine dehydrogenase (NADPH) (EC 1.1.1.3), encoded by k141_44_134 or k141_9_11. Rhea 15761, 15762; KEGG R01775; MetaNetX MNXR100734.
- L-Aspartate 4-semialdehyde + Pyruvate -> 2,3-Dihydrodipicolinate + 2 H2O + H+ in the cytosol. Dihydrodipicolinate synthase, encoded by k141_89_197. Rhea 14845, 14846; MetaNetX MNXR125801.
- 2,3-Dihydrodipicolinate + H+ + NADPH -> NADP+ + 2,3,4,5-Tetrahydrodipicolinate in the cytosol. Dihydrodipicolinate reductase (NADPH) (EC 1.3.1.26), encoded by k141_44_106. MetaNetX MNXR134418.
- H2O + Succinyl-CoA + 2,3,4,5-Tetrahydrodipicolinate -> CoA + N-Succinyl-2-L-amino-6-oxoheptanedioate in the cytosol. Tetrahydrodipicolinate succinylase (EC 2.3.1.117), encoded by k141_141_25 or k141_97_70. Rhea 17325, 17326; KEGG R04365; MetaNetX MNXR104806.
- 2-Oxoglutarate + N-Succinyl-LL-2,6-diaminoheptanedioate <-> L-Glutamate + N-Succinyl-2-L-amino-6-oxoheptanedioate in the cytosol. Succinyldiaminopimelate transaminase (EC 2.6.1.17), encoded by k141_165_22 or k141_37_8 or k141_4_151 or k141_51_45 or k141_89_113 or k141_96_35 or k141_97_123. Rhea 11960, 11961; KEGG R04475; MetaNetX MNXR104301.
- ATP + L-Homoserine -> ADP + H+ + O-Phospho-L-homoserine in the cytosol. Homoserine kinase (EC 2.7.1.39), encoded by k141_44_133. Rhea 13985, 13986; KEGG R01771; MetaNetX MNXR100737.
- H2O + O-Phospho-L-homoserine -> Phosphate + L-Threonine in the cytosol. Threonine synthase (EC 4.2.3.1), encoded by k141_44_132. Rhea 10840, 10841; KEGG R01466; MetaNetX MNXR104846.
- L-Threonine -> Acetaldehyde + Glycine in the cytosol. Threonine aldolase (EC 4.1.2.48, 4.1.2.5), encoded by k141_146_10 or k141_74_5. Rhea 19625, 19626; KEGG R00751; MetaNetX MNXR104833.
- H2O + L-Threonine O-3-phosphate -> Phosphate + L-Threonine in the periplasm. Phospho-L-threonine phosphatase (periplasmic) (EC 3.1.3), encoded by k141_148_83 or k141_149_10. Rhea 30579, 30580; MetaNetX MNXR103332.
- H2O + N-Succinyl-LL-2,6-diaminoheptanedioate -> LL-2,6-Diaminoheptanedioate + Succinate in the cytosol. Succinyl-diaminopimelate desuccinylase (EC 3.5.1.18), encoded by k141_39_36 or k141_89_189. Rhea 22608, 22609; KEGG R02734; MetaNetX MNXR104300.
- LL-2,6-Diaminoheptanedioate <-> Meso-2,6-Diaminoheptanedioate in the cytosol. Diaminopimelate epimerase (EC 5.1.1.7), encoded by k141_129_41. Rhea 15393, 15394; KEGG R02735; MetaNetX MNXR97143.
- Meso-2,6-Diaminoheptanedioate + H+ -> CO2 + L-Lysine in the cytosol. Diaminopimelate decarboxylase (EC 4.1.1.20), encoded by k141_37_178. Rhea 15101, 15102; KEGG R00451; MetaNetX MNXR97141.
- H+ + L-Lysine -> 1,5-Diaminopentane + CO2 in the cytosol. Lysine decarboxylase (EC 4.1.1.18), encoded by k141_141_46 or k141_148_25 or k141_148_9. Rhea 22352, 22353; KEGG R00462; MetaNetX MNXR101256.
- L-Allo-threonine -> Acetaldehyde + Glycine in the cytosol. L-allo-Threonine Aldolase, encoded by k141_146_10 or k141_74_5.

Genes: k141_9_18, k141_165_96, k141_89_67, k141_148_115, k141_44_134, k141_9_11, k141_48_141, k141_37_178, k141_129_41, k141_44_106, k141_89_197, k141_44_133, k141_141_46, k141_148_25, k141_148_9, k141_148_83, k141_149_10, k141_39_36, k141_89_189, k141_165_22, k141_37_8, k141_4_151, k141_51_45, k141_89_113, k141_96_35, k141_97_123, k141_141_25, k141_97_70, k141_146_10, k141_74_5, k141_44_132